Purine metabolism in Trichlorobacter lovleyi SZ
Subsystem of KBase model GCF_000020385.1, a genome-scale metabolic model of Trichlorobacter lovleyi SZ. It holds 45 reactions and 37 genes.
The model file names no subsystems; reactions are grouped by the subsystem or pathway that their identifiers have in BiGG, VMH, KEGG or MetaCyc, so a group may be only a fragment of its pathway.

- PRPP + HYXN -> PPi + H+ + IMP in the cytosol. IMP:diphosphate phospho-D-ribosyltransferase (EC 2.4.2.8), encoded by GLOV_RS05080. KEGG R01132.
- GTP + L-Aspartate + IMP -> Phosphate + GDP + 2 H+ + Adenylosuccinate in the cytosol. IMP:L-aspartate ligase (GDP-forming) (EC 6.3.4.4), encoded by GLOV_RS16090. KEGG R01135.
- Adenylosuccinate <-> AMP + Fumarate in the cytosol. N6-(1,2-dicarboxyethyl)AMP AMP-lyase (fumarate-forming) (EC 4.3.2.2), encoded by GLOV_RS13345. KEGG R01083.
- SAICAR <-> H+ + Fumarate + AICAR in the cytosol. 1-(5'-Phosphoribosyl)-5-amino-4-(N-succinocarboxamide)-imidazole AMP-lyase (EC 4.3.2.2), encoded by GLOV_RS13345. KEGG R04559.
- 10-Formyltetrahydrofolate + AICAR <-> Tetrahydrofolate + FAICAR in the cytosol. 10-Formyltetrahydrofolate:5'-phosphoribosyl-5-amino-4-imidazolecarboxamide formyltransferase (EC 2.1.2.3), encoded by GLOV_RS00335 and GLOV_RS13660. KEGG R04560.
- 10-Formyltetrahydrofolate + GAR <-> H+ + Tetrahydrofolate + N-Formyl-GAR in the cytosol. 10-Formyltetrahydrofolate:5'-phosphoribosylglycinamide formyltransferase (EC 2.1.2.2), encoded by GLOV_RS10445. KEGG R04325.
- H2O + ATP + L-Glutamine + N-Formyl-GAR -> ADP + Phosphate + L-Glutamate + H+ + 5'-Phosphoribosylformylglycinamidine in the cytosol. 5'-Phosphoribosylformylglycinamide:L-glutamine amido-ligase (ADP-forming) (EC 6.3.5.3), encoded by GLOV_RS13365 and GLOV_RS13375. KEGG R04463.
- ATP + 5'-Phosphoribosylformylglycinamidine <-> ADP + Phosphate + H+ + AIR in the cytosol. 2-(Formamido)-N1-(5-phosphoribosyl)acetamidine cyclo-ligase (ADP-forming) (EC 6.3.3.1), encoded by GLOV_RS10440. KEGG R04208.
- H2O + IMP <-> FAICAR in the cytosol. IMP 1,2-hydrolase (decyclizing) (EC 2.1.2.3, 3.5.4.10), encoded by GLOV_RS00335 and GLOV_RS13660. KEGG R01127.
- H2O + IMP -> Phosphate + Inosine in the cytosol. Inosine 5'-monophosphate phosphohydrolase (EC 3.1.3.5, 3.1.3.99), encoded by GLOV_RS11775. KEGG R01126.
- H2O + NAD + IMP <-> NADH + H+ + XMP in the cytosol. IMP:NAD+ oxidoreductase (EC 1.1.1.205), encoded by GLOV_RS09425. KEGG R01130.
- H2O + ATP + L-Glutamine + XMP -> PPi + AMP + L-Glutamate + 3 H+ + GMP in the cytosol. Xanthosine-5'-phosphate:L-glutamine amido-ligase (AMP-forming) (EC 6.3.5.2), encoded by GLOV_RS09430 and GLOV_RS05240. KEGG R01231.
- H2O + GMP -> Phosphate + Guanosine in the cytosol. Guanosine 5'-monophosphate phosphohydrolase (EC 3.1.3.5), encoded by GLOV_RS11775. KEGG R01227.
- ATP + H+ + GMP <-> ADP + GDP in the cytosol. ATP:GMP phosphotransferase (EC 2.7.4.8), encoded by GLOV_RS11320. KEGG R00332.
- H2O + XMP -> Phosphate + Xanthosine in the cytosol. Xanthosine 5'-phosphate phosphohydrolase (EC 3.1.3.5), encoded by GLOV_RS11775. KEGG R02719.
- H2O + NAD + HYXN <-> NADH + H+ + XAN in the cytosol. hypoxanthine:NAD+ oxidoreductase (EC 1.17.1.4), encoded by GLOV_RS12050 or GLOV_RS11965 or GLOV_RS11970. KEGG R01768.
- H2O + NAD + XAN -> NADH + H+ + Urate in the cytosol. xanthine:NAD+ oxidoreductase (EC 1.1.1.204, 1.17.1.4), encoded by GLOV_RS12050 and GLOV_RS11970 and GLOV_RS11965. KEGG R02103.
- PRPP + XAN -> PPi + H+ + XMP in the cytosol. XMP:pyrophosphate phosphoribosyltransferase (EC 2.4.2.22, 2.4.2.8), encoded by GLOV_RS05080. KEGG R02142.
- H2O + Guanosine 3',5'-bis(diphosphate) -> PPi + GDP in the cytosol. guanosine-3',5'-bis(diphosphate) 3'-diphosphohydrolase (EC 3.1.7.2), encoded by GLOV_RS11310. KEGG R00336.
- ATP + AMP + H+ <-> 2 ADP in the cytosol. ATP:AMP phosphotransferase (EC 2.7.4.3), encoded by GLOV_RS06740. KEGG R00127.
- H+ + 5'-Phosphoribosyl-4-carboxy-5-aminoimidazole -> CO2 + AIR in the cytosol. 1-(5-Phospho-D-ribosyl)-5-amino-4-imidazolecarboxylate carboxy-lyase (EC 4.1.1.21), encoded by GLOV_RS02690 or GLOV_RS02690. KEGG R04209.
- H2O + dGMP -> Phosphate + Deoxyguanosine in the cytosol. 2'-Deoxyguanosine 5'-monophosphate phosphohydrolase (EC 3.1.3.5), encoded by GLOV_RS11775. KEGG R01968.
- GTP + trdrd -> H2O + dGTP + trdox in the cytosol. 2'-Deoxyguanosine 5'-triphosphate:oxydized-thioredoxin 2'-oxidoreductase (EC 1.17.4.2), encoded by GLOV_RS08830. KEGG R02020.
- ATP + dGDP <-> ADP + dGTP in the cytosol. ATP:dGDP phosphotransferase (EC 2.7.4.6), encoded by GLOV_RS17870. KEGG R01857.
- 5-Hydroxy-2-oxo-4-ureido-2,5-dihydro-1H-imidazole-5-carboxylate -> CO2 + (R)-Allantoin in the cytosol. rxn04457, no gene assigned. KEGG R06605.
- PRPP + Adenine -> PPi + AMP + H+ in the cytosol. AMP:diphosphate phospho-D-ribosyltransferase (EC 2.4.2.7, 2.4.2.8), encoded by GLOV_RS05350. KEGG R00190.
- H2O + L-Glutamine + PRPP -> PPi + L-Glutamate + H+ + 5-Phosphoribosylamine in the cytosol. 5-phosphoribosylamine:diphosphate phospho-alpha-D-ribosyltransferase (glutamate-amidating) (EC 2.4.2.14), encoded by GLOV_RS13380. KEGG R01072.
- ATP + Glycine + 5-Phosphoribosylamine -> ADP + Phosphate + H+ + GAR in the cytosol. 5-Phospho-D-ribosylamine:glycine ligase (ADP-forming) (EC 6.3.4.13), encoded by GLOV_RS13655. KEGG R04144.
- ATP + GDP <-> ADP + GTP in the cytosol. ATP:GDP phosphotransferase (EC 2.7.4.6), encoded by GLOV_RS17870. KEGG R00330.
- H2O + AMP -> Phosphate + Adenosine in the cytosol. Adenosine 5'-monophosphate phosphohydrolase (EC 3.1.3.5), encoded by GLOV_RS11775. KEGG R00183.
- H2O + H+ + Adenosine -> NH3 + Inosine in the cytosol. Adenosine aminohydrolase (EC 3.5.4.4), encoded by GLOV_RS04930. KEGG R01560.
- ATP + H+ + dGMP <-> ADP + dGDP in the cytosol. ATP:(d)GMP phosphotransferase (EC 2.7.4.12, 2.7.4.8), encoded by GLOV_RS11320. KEGG R02090.
- PRPP + Guanine -> PPi + H+ + GMP in the cytosol. GMP:diphosphate 5-phospho-alpha-D-ribosyltransferase (EC 2.4.2.22, 2.4.2.7, 2.4.2.8), encoded by GLOV_RS05080. KEGG R01229.
- ATP + L-Aspartate + 5'-Phosphoribosyl-4-carboxy-5-aminoimidazole -> ADP + Phosphate + H+ + SAICAR in the cytosol. 1-(5-Phosphoribosyl)-5-amino-4-carboxyimidazole:L-aspartate ligase (ADP-forming) (EC 6.3.2.6), encoded by GLOV_RS15055. KEGG R04591.
- ATP + IDP <-> ADP + ITP in the cytosol. ATP:IDP phosphotransferase (EC 2.7.4.6), encoded by GLOV_RS17870. KEGG R00722.
- H2O + ADPribose -> AMP + 2 H+ + ribose-5-phosphate in the cytosol. ADPribose ribophosphohydrolase (EC 3.6.1.-, 3.6.1.13, 3.6.1.21), encoded by GLOV_RS07925. KEGG R01054_C00117xC03736.
- ATP + Sulfate <-> PPi + APS in the cytosol. ATP:sulfate adenylyltransferase (EC 2.7.7.4), encoded by (GLOV_RS07565 and GLOV_RS05260) or (GLOV_RS07570 and GLOV_RS05265). KEGG R00529.
- ATP + APS <-> ADP + 3-phosphoadenylylsulfate + H+ in the cytosol. ATP:adenylylsulfate 3'-phosphotransferase (EC 2.7.1.25), encoded by GLOV_RS07570 and GLOV_RS16770 and GLOV_RS05265. KEGG R00509.
- ATP + GTP <-> AMP + 2 H+ + Guanosine 5'-triphosphate,3'-diphosphate in the cytosol. ATP:GTP 3'-diphosphotransferase (EC 2.7.6.5), encoded by GLOV_RS11310. KEGG R00429.
- ATP -> PPi + H+ + cAMP in the cytosol. ATP diphosphate-lyase (cyclizing; 3',5'-cyclic-AMP-forming) (EC 4.6.1.1), encoded by (GLOV_RS12965 and GLOV_RS09790 and GLOV_RS06225 and GLOV_RS16380) or (GLOV_RS12965 and GLOV_RS16380 and GLOV_RS06225 and GLOV_RS09790). KEGG R00089.
- ATP + H+ + dAMP <-> ADP + dADP in the cytosol. ATP:dAMP phosphotransferase (EC 2.7.4.11, 2.7.4.3), encoded by GLOV_RS06740. KEGG R01547.
- ATP + dADP <-> ADP + dATP in the cytosol. ATP:dADP phosphotransferase (EC 2.7.4.6), encoded by GLOV_RS17870. KEGG R01137.
- H2O + dAMP -> Phosphate + Deoxyadenosine in the cytosol. 2'-Deoxyadenosine 5'-monophosphate phosphohydrolase (EC 3.1.3.5), encoded by GLOV_RS11775. KEGG R02088.
- H2O + H+ + Deoxyadenosine -> NH3 + Deoxyinosine in the cytosol. Deoxyadenosine aminohydrolase (EC 3.5.4.4), encoded by GLOV_RS04930. KEGG R02556.
- ATP + trdrd -> H2O + dATP + trdox in the cytosol. 2'-Deoxyadenosine 5'-triphosphate:oxydized-thioredoxin 2'-oxidoreductase (EC 1.17.4.2), encoded by GLOV_RS08830. KEGG R02014.